One subsystem of Lactobacillus plantarum strain FlyG11.2.6 (Tjmoutinho/Lactobacillus), a genome-scale metabolic model of Lactiplantibacillus plantarum: 17 reactions and 20 genes.
The model file names no subsystems; reactions are grouped by the subsystem or pathway that their identifiers have in BiGG, VMH, KEGG or MetaCyc, so a group may be only a fragment of its pathway.

1. acetyl-CoA:L-serine O-acetyltransferase, EC 2.3.1.30
   Acetyl-CoA + L-Serine → CoA + O-Acetyl-L-serine  (cytosol)
   Genes: 1590_._610_._peg_._1814

2. Methylthioadenosine methylthioribohydrolase, EC 3.2.2.16, 3.2.2.9
   H2O + 5-Methylthioadenosine ⇌ Adenine + 5-Methylthio-D-ribose  (cytosol)
   Genes: 1590_._610_._peg_._869 and 1590_._610_._peg_._869

3. S-Adenosyl-L-homocysteine homocysteinylribohydrolase, EC 3.2.2.9
   H2O + S-Adenosyl-homocysteine ⇌ Adenine + S-Ribosylhomocysteine  (cytosol)
   Genes: 1590_._610_._peg_._869 and 1590_._610_._peg_._869

4. L-Cysteine hydrogen-sulfide-lyase (deaminating; pyruvate-forming), EC 4.1.99.1, 4.4.1.1, 4.4.1.28
   H2O + L-Cysteine → NH3 + Pyruvate + H+ + H2S  (cytosol)
   Genes: 1590_._610_._peg_._1813

5. O4-succinyl-L-homoserine:hydrogen sulfide S-(3-amino-3-carboxypropyl)transferase, EC 2.5.1.-, 2.5.1.48
   H2S + O-Succinyl-L-homoserine → Succinate + Homocysteine  (cytosol)
   Genes: 1590_._610_._peg_._2638 or 1590_._610_._peg_._2639

6. S-Adenosyl-L-methionine:L-homocysteine S-methyltransferase, EC 2.1.1.10
   S-Adenosyl-L-methionine + Homocysteine → S-Adenosyl-homocysteine + L-Methionine + H+  (cytosol)
   Genes: 1590_._610_._peg_._3293

7. S-Adenosyl-L-homocysteine hydrolase, EC 3.3.1.1
   H2O + S-Adenosyl-homocysteine ⇌ Homocysteine + Adenosine  (cytosol)
   Genes: 1590_._610_._peg_._1412

8. 5-Methyltetrahydropteroyltri-L-glutamate:L-homocysteine S-methyltransferase, EC 2.1.1.14
   Homocysteine + 5-Methyltetrahydropteroyltri-L-glutamate ⇌ L-Methionine + Tetrahydropteroyltri-L-glutamate  (cytosol)
   Genes: 1590_._610_._peg_._1228 or 1590_._610_._peg_._3349

9. ATP:L-methionine S-adenosyltransferase, EC 2.5.1.6
   H2O + ATP + L-Methionine → Phosphate + PPi + S-Adenosyl-L-methionine + H+  (cytosol)
   Genes: 1590_._610_._peg_._3296

10. 2-keto-4-methylthiobutyrate transamination, EC 2.6.1.5, 2.6.1.57
   L-Glutamate + 4-methylthio 2-oxobutyrate ⇌ 2-Oxoglutarate + L-Methionine  (cytosol)
   Genes: 1590_._610_._peg_._1723

11. O-acetyl-L-homoserine:hydrogen sulfide S-(3-amino-3-carboxypropyl)transferase, EC 2.5.1.49, 4.2.99.10
   H2S + O-Acetyl-L-homoserine → Acetate + Homocysteine  (cytosol)
   Genes: 1590_._610_._peg_._2638 or 1590_._610_._peg_._2639

12. O-Acetyl-L-homoserine succinate-lyase (adding cysteine), EC 2.5.1.48
   L-Cysteine + O-Acetyl-L-homoserine ⇌ Acetate + H+ + Cystathionine  (cytosol)
   Genes: 1590_._610_._peg_._3064

13. Acetyl-CoA:L-homoserine O-acetyltransferase, EC 2.3.1.31
   Acetyl-CoA + L-Homoserine ⇌ CoA + O-Acetyl-L-homoserine  (cytosol)
   Genes: 1590_._610_._peg_._801

14. O-acetyl-L-homoserine acetate-lyase (L-homocysteine forming)
   H2S2O3 + O-Acetyl-L-homoserine + trdrd → Acetate + H+ + Sulfite + Homocysteine + trdox  (cytosol)
   Genes: 1590_._610_._peg_._2638 or 1590_._610_._peg_._2639

15. 3-Mercaptolactate:NAD+ oxidoreductase, EC 1.1.1.27
   NAD + 3-Mercaptolactate ⇌ NADH + H+ + Mercaptopyruvate  (cytosol)
   Genes: 1590_._610_._peg_._119 or 1590_._610_._peg_._120 or 1590_._610_._peg_._1714 or 1590_._610_._peg_._2416 or 1590_._610_._peg_._295 or 1590_._610_._peg_._810

16. Succinyl-CoA:L-homoserine O-succinyltransferase, EC 2.3.1.46
   Succinyl-CoA + L-Homoserine → CoA + O-Succinyl-L-homoserine  (cytosol)
   Genes: 1590_._610_._peg_._2640

17. O-Succinyl-L-homoserine succinate-lyase (deaminating; 2-oxobutanoate-forming), EC 2.5.1.48, 4.3.1.-
   H2O + O-Succinyl-L-homoserine → NH3 + Succinate + H+ + 2-Oxobutyrate  (cytosol)
   Genes: 1590_._610_._peg_._3064

Genes: 1590_._610_._peg_._1814, 1590_._610_._peg_._869, 1590_._610_._peg_._3293, 1590_._610_._peg_._2638, 1590_._610_._peg_._2639, 1590_._610_._peg_._1228, 1590_._610_._peg_._3349, 1590_._610_._peg_._1813, 1590_._610_._peg_._3296, 1590_._610_._peg_._3064, 1590_._610_._peg_._801, 1590_._610_._peg_._119, 1590_._610_._peg_._120, 1590_._610_._peg_._1714, 1590_._610_._peg_._2416, 1590_._610_._peg_._295, 1590_._610_._peg_._810, 1590_._610_._peg_._1723, 1590_._610_._peg_._1412, 1590_._610_._peg_._2640

Subsystem: Cysteine and methionine metabolism